# Fatty acid metabolism - Myxococcus landrumensis
KEGG pathway mlan01212
Organism: Myxococcus landrumensis (Prokaryotes > Bacteria > Myxococcota > Myxococcus)
Projected from a reference pathway through KEGG orthologs, so not all of it need apply to this organism.
Only part of this genome's gene assignments is listed here.
Class: Pathway map

Reactions
(3R)-3-Hydroxybutanoyl-[acyl-carrier protein] => But-2-enoyl-[acyl-carrier protein]. (3R)-3-Hydroxybutanoyl-[acyl-carrier protein] <=> But-2-enoyl-[acyl-carrier protein] + H2O (R04428, EC 4.2.1.59). Catalysed by 3-hydroxyacyl-[acyl-carrier-protein] dehydratase: fabZ (JY572_00715).
(3R)-3-Hydroxyhexanoyl-[acyl-carrier protein] => trans-Hex-2-enoyl-[acp]. (3R)-3-Hydroxyhexanoyl-[acyl-carrier protein] <=> trans-Hex-2-enoyl-[acp] + H2O (R04954, EC 4.2.1.59). Catalysed by 3-hydroxyacyl-[acyl-carrier-protein] dehydratase: fabZ.
(3R)-3-Hydroxyoctanoyl-[acyl-carrier protein] => trans-Oct-2-enoyl-[acp]. (3R)-3-Hydroxyoctanoyl-[acyl-carrier protein] <=> trans-Oct-2-enoyl-[acp] + H2O (R04537, EC 4.2.1.59). Catalysed by 3-hydroxyacyl-[acyl-carrier-protein] dehydratase: fabZ.
(3R)-3-Hydroxydecanoyl-[acyl-carrier protein] => trans-Dec-2-enoyl-[acp]. (3R)-3-Hydroxydecanoyl-[acyl-carrier protein] <=> trans-Dec-2-enoyl-[acp] + H2O (R04535, EC 4.2.1.59). Catalysed by 3-hydroxyacyl-[acyl-carrier-protein] dehydratase: fabZ.
(3R)-3-Hydroxydodecanoyl-[acyl-carrier protein] => trans-Dodec-2-enoyl-[acp]. (3R)-3-Hydroxydodecanoyl-[acyl-carrier protein] <=> trans-Dodec-2-enoyl-[acp] + H2O (R04965, EC 4.2.1.59). Catalysed by 3-hydroxyacyl-[acyl-carrier-protein] dehydratase: fabZ.
(3R)-3-Hydroxytetradecanoyl-[acyl-carrier protein] => trans-Tetradec-2-enoyl-[acp]. (3R)-3-Hydroxytetradecanoyl-[acyl-carrier protein] <=> trans-Tetradec-2-enoyl-[acp] + H2O (R04568, EC 4.2.1.59). Catalysed by 3-hydroxyacyl-[acyl-carrier-protein] dehydratase: fabZ.
(3R)-3-Hydroxypalmitoyl-[acyl-carrier protein] => trans-Hexadec-2-enoyl-[acp]. (3R)-3-Hydroxypalmitoyl-[acyl-carrier protein] <=> trans-Hexadec-2-enoyl-[acp] + H2O (R04544, EC 4.2.1.59). Catalysed by 3-hydroxyacyl-[acyl-carrier-protein] dehydratase: fabZ.
Palmitoyl-CoA => trans-Hexadec-2-enoyl-CoA. Palmitoyl-CoA + FAD <=> trans-Hexadec-2-enoyl-CoA + FADH2 (R01279, EC 1.3.8.7). Catalysed by acyl-CoA dehydrogenase: JY572_09100.
Tetradecanoyl-CoA => trans-Tetradec-2-enoyl-CoA. Tetradecanoyl-CoA + FAD <=> trans-Tetradec-2-enoyl-CoA + FADH2 (R03990, EC 1.3.8.7). Catalysed by acyl-CoA dehydrogenase: JY572_09100.
Lauroyl-CoA => 2-trans-Dodecenoyl-CoA. Lauroyl-CoA + FAD <=> 2-trans-Dodecenoyl-CoA + FADH2 (R03857, EC 1.3.8.7). Catalysed by acyl-CoA dehydrogenase: JY572_09100.
Decanoyl-CoA => trans-Dec-2-enoyl-CoA. Decanoyl-CoA + FAD <=> trans-Dec-2-enoyl-CoA + FADH2 (R04754, EC 1.3.8.7). Catalysed by acyl-CoA dehydrogenase: JY572_09100.
Octanoyl-CoA => trans-Oct-2-enoyl-CoA. Octanoyl-CoA + FAD <=> trans-Oct-2-enoyl-CoA + FADH2 (R03777, EC 1.3.8.7). Catalysed by acyl-CoA dehydrogenase: JY572_09100.
Hexanoyl-CoA => trans-Hex-2-enoyl-CoA. Hexanoyl-CoA + FAD <=> trans-Hex-2-enoyl-CoA + FADH2 (R04751, EC 1.3.8.7). Catalysed by acyl-CoA dehydrogenase: JY572_09100.
3-Oxohexanoyl-CoA <=> Butanoyl-CoA + Acetyl-CoA. Acetyl-CoA + Butanoyl-CoA <=> CoA + 3-Oxohexanoyl-CoA (R01177, EC 2.3.1.9). Catalysed by acetyl-CoA C-acetyltransferase: JY572_36375.
Butanoyl-CoA <=> Crotonoyl-CoA. Butanoyl-CoA + FAD <=> FADH2 + Crotonoyl-CoA (R01175, EC 1.3.8.7). Catalysed by acyl-CoA dehydrogenase: JY572_09100.
Acetoacetyl-CoA <=> Acetyl-CoA. 2 Acetyl-CoA <=> CoA + Acetoacetyl-CoA (R00238, EC 2.3.1.9). Catalysed by acetyl-CoA C-acetyltransferase: JY572_36375.
Acetyl-CoA => Malonyl-CoA. ATP + Acetyl-CoA + HCO3- <=> ADP + Orthophosphate + Malonyl-CoA (R00742, EC 6.4.1.2). Catalysed by acetyl-CoA carboxylase, biotin carboxylase subunit: JY572_36085; acetyl-CoA carboxylase carboxyl transferase subunit beta: JY572_10885.
Malonyl-CoA => Malonyl-[acyl-carrier protein]. Malonyl-CoA + Acyl-carrier protein <=> CoA + Malonyl-[acyl-carrier protein] (R01626, EC 2.3.1.39). Catalysed by [acyl-carrier-protein] S-malonyltransferase: fabD (JY572_00480), fabD (JY572_02840).
Hexadecanoic acid => Palmitoyl-CoA. ATP + Hexadecanoic acid + CoA <=> AMP + Palmitoyl-CoA + Diphosphate (R01280, EC 6.2.1.3). Catalysed by long-chain-fatty-acid---CoA ligase: JY572_04510.
(3R)-3-Hydroxyoctadecanoyl-[acyl-carrier protein] => (2E)-Octadecenoyl-[acp]. (3R)-3-Hydroxyoctadecanoyl-[acyl-carrier protein] <=> (2E)-Octadecenoyl-[acp] + H2O (R07764, EC 2.3.1.-, 4.2.1.-). Catalysed by 3-hydroxyacyl-[acyl-carrier-protein] dehydratase: fabZ.

Modules complete in this genome
beta-Oxidation, acyl-CoA synthesis (M00086)
beta-Oxidation (M00087)
